Sulfur relay system - Helicobacter cetorum MIT 99-5656
KEGG pathway hcm04122
Organism: Helicobacter cetorum MIT 99-5656 (Prokaryotes > Bacteria > Campylobacterota > Helicobacter)
Derived from the reference map by orthology, which does not show that the pathway is active here.
Class: Genetic Information Processing > Folding, sorting and degradation

## Interactions and regulation (reference wiring, genes placed by orthology)
- HCD_05655 [moaD] activates HCD_05650 [MOCS2B].
- HCD_02790 [ynjE] is linked to HCD_08260 [iscS] (relation type not given).

## Genes
- HCD_08260: cysteine desulfurase [K04487; EC 2.8.1.7]
- mnmA (HCD_04870): tRNA-specific 2-thiouridylase MnmA [K00566; EC 2.8.1.13]
- HCD_00200: argininosuccinate synthase [K00566; EC 2.8.1.13]
- HCD_05650: molybdopterin converting factor, subunit 2 [K03635; EC 2.8.1.12]
- moaA (HCD_06940): molybdenum cofactor biosynthesis protein A [K03639; EC 4.1.99.22]
- HCD_05655: putative molybdopterin converting factor, subunit 1 [K03636]
- HCD_02790: rhodanese-related sulfur transferase [K21028; EC 2.8.1.11]
- moaC (HCD_05640): molybdenum cofactor biosynthesis protein MoaC [K03637; EC 4.6.1.17]
- mogA (HCD_05645): molybdenum cofactor biosynthesis protein MogA [K03831; EC 2.7.7.75]
